Aminosugar metabolism in Actinomyces massiliensis 4401292
Subsystem of AGORA2 Actinomyces massiliensis 4401292, a genome-scale metabolic model of Actinomyces massiliensis 4401292, version 2.01. It holds 14 reactions and 14 genes.

reaction | equation | compartment | EC | gene rule | PMID
AHEXASE3: Hexosaminidase | N,N-diacetylchitobiose + H2O ⇌ 2 N-acetyl-D-glucosamine | cytosol | 3.2.1.52 | W5W_RS0104595 | -
ACGAM2E: N-Acetylglucosamine 2-Epimerase | N-acetyl-D-glucosamine ⇌ N-acetyl-D-mannosamine | cytosol | 5.1.3.8 | W5W_RS0101530 or W5W_RS0100380 | -
AMANK: N-Acetyl-D-Mannosamine Kinase | N-acetyl-D-mannosamine + ATP → N-acetyl-D-mannosamine 6-phosphate(2-) + ADP + H+ | cytosol | 2.7.1.60 | W5W_RS0111515 | -
AMANAPEr: N-acetylmannosamine 6-phosphate epimerase | N-acetyl-D-mannosamine 6-phosphate(2-) ⇌ N-acetyl-D-glucosamine 6-phosphate(2-) | cytosol | 5.1.3.9 | W5W_RS0111510 | -
AGDC: N-Acetylglucosamine-6-Phosphate Deacetylase | N-acetyl-D-glucosamine 6-phosphate(2-) + H2O → Acetate + D-Glucosamine 6-phosphate | cytosol | 3.5.1.25 | W5W_RS0106645 | -
G6PDA: Glucosamine-6-Phosphate Deaminase | D-Glucosamine 6-phosphate + H2O → D-Fructose 6-phosphate + Ammonium | cytosol | 3.5.99.6 | W5W_RS0111490 | -
GF6PTA: Glutamine-Fructose-6-Phosphate Transaminase | D-Fructose 6-phosphate + L-glutamine → D-Glucosamine 6-phosphate + L-glutamate | cytosol | 2.6.1.16 | W5W_RS0106135 | -
UAG2EMA: UDP-N-acetyl-D-glucosamine 2-epimerase (Hydrolysis) | H2O + UDP-N-acetyl-alpha-D-glucosamine(2-) ⇌ N-acetyl-D-mannosamine + H+ + UDP | cytosol | 3.2.1.183, 5.1.3.14, 5.1.3.7 | W5W_RS0108165 or W5W_RS0112955 | -
UAGDP: UDP-N-Acetylglucosamine Diphosphorylase | N-Acetyl-D-glucosamine 1-phosphate + H+ + UTP → Diphosphate + UDP-N-acetyl-alpha-D-glucosamine(2-) | cytosol | 2.7.7.23 | W5W_RS0111745 and W5W_RS0111745 | -
UAG2E: UDP-N-acetylglucosamine 2-epimerase | UDP-N-acetyl-alpha-D-glucosamine(2-) ⇌ UDP-N-acetyl-D-mannosamine | cytosol | 5.1.3.14 | W5W_RS0112955 or W5W_RS0108165 | -
UACMAMAT: beta-1,4-N-acetylmannosaminyltransferase | UDP-N-acetyl-D-mannosamine + Undecaprenyl diphospho N-acetyl-glucosamine ⇌ N-Acetyl-beta-D-mannosaminyl-1,4-N-acetyl-D- glucosaminyldiphosphoundecaprenol + H+ + UDP | cytosol | 2.4.1.187 | - | -
UAG4E: UDP-N-Acetylglucosamine 4-Epimerase | UDP-N-acetyl-alpha-D-glucosamine(2-) ⇌ UDP-N-acetyl-D-galactosamine(2-) | cytosol | 5.1.3.7 | W5W_RS0112905 | -
UAGCVT_r: UDP-N-acetylglucosamine 1-carboxyvinyltransferase (EC 2.5.1.7) | Phosphoenolpyruvate + UDP-N-acetyl-alpha-D-glucosamine(2-) ⇌ phosphate + UDP-N-acetyl-3-O-(1-carboxyvinyl)-D-glucosamine | cytosol | 2.5.1.7 | W5W_RS0111105 | -
UDPGALM: UDPgalactopyranose mutase | UDP-D-galactose(2-) → UDP-D-galacto-1,4-furanose | cytosol | 5.4.99.9 | W5W_RS0113010 | -